Path2Models BMID000000142181: Peptidoglycan biosynthesis
Organism: Ilumatobacter coccineum YM16-304
14 reactions and 10 genes.
The model assigns no subsystems; reactions are grouped by the KEGG pathway of their KEGG reaction, so a group may be only a fragment of its pathway. Arrows are two-way because the pipeline did not curate directions.

1. UDP-N-acetylmuramoyl-L-alanyl-D-glutamyl-meso-2,6-diaminoheptanedioate:D-alanyl-D-alanine ligase(ADP-forming) (MNXR5251_i), EC 6.3.2.10, 6.3.2.15
   H(+) + UDP-N-acetylmuramoyl-L-alanyl-D-glutamyl-6-carboxy-L-lysyl-D-alanyl-D-alanine + ADP + phosphate ⇌ UDP-N-acetylmuramoyl-L-alanyl-D-gamma-glutamyl-meso-2,6-diaminoheptanedioate(4-) + ATP + D-alanyl-D-alanine  (intracellular)
   Genes: YM304_22300

2. D-alanine:D-alanine ligase (ADP-forming) (MNXR614_i), EC 6.3.2.4
   H(+) + D-alanyl-D-alanine + ADP + phosphate ⇌ 2 D-alanine zwitterion + ATP  (intracellular)
   Genes: YM304_22290

3. UDP-N-acetylmuramoyl-L-alanyl-D-glutamyl-L-lysine:alanyl-D-alanine ligase (ADP-forming) (MNXR56012_i), EC 6.3.2.10
   H(+) + ADP + UDP-N-acetyl-alpha-D-muramoyl-L-alanyl-gamma-D-glutamyl-L-lysyl-D-alanyl-D-alanine + phosphate ⇌ ATP + D-alanyl-D-alanine + UDP-N-acetylmuramoyl-L-alanyl-D-gamma-glutamyl-L-lysine(3-)  (intracellular)
   Genes: YM304_22300

4. UDP-N-acetylmuramoyl-L-alanyl-D-glutamate:(L)-meso-2,6-diaminoheptanedioate gamma-ligase (ADP-forming) (MNXR5186_i), EC 6.3.2.13
   H(+) + UDP-N-acetylmuramoyl-L-alanyl-D-gamma-glutamyl-meso-2,6-diaminoheptanedioate(4-) + ADP + phosphate ⇌ ATP + meso-2,6-diaminopimelic acid dizwitterion + UDP-N-acetylmuramoyl-L-alanyl-D-glutamate(4-)  (intracellular)
   Genes: YM304_19420

5. UDP-N-acetylmuramoyl-L-alanine:D-glutamate ligase(ADP-forming) (MNXR5205_i), EC 6.3.2.9
   H(+) + ADP + phosphate + UDP-N-acetylmuramoyl-L-alanyl-D-glutamate(4-) ⇌ UDP-N-acetylmuramoyl-L-alaninate(3-) + ATP + D-glutamate  (intracellular)
   Genes: YM304_19440

6. UDP-N-acetylmuramate:L-alanine ligase (ADP-forming) (MNXR55986_i), EC 6.3.2.8
   H(+) + UDP-N-acetylmuramoyl-L-alaninate(3-) + ADP + phosphate ⇌ ATP + L-alanine zwitterion + UDP-N-acetyl-alpha-D-muramate  (intracellular)
   Genes: YM304_19470

7. UDP-N-acetylmuramate:NADP+ oxidoreductase (MNXR56251_i), EC 1.1.1.158
   H(+) + NADH(2-) + UDP-N-acetyl-3-O-(1-carboxylatovinyl)-alpha-D-glucosamine ⇌ UDP-N-acetyl-alpha-D-muramate + NAD(+)  (intracellular)
   Genes: YM304_19480

8. UDP-N-acetylmuramate:NADP+ oxidoreductase (MNXR55988_i), EC 1.1.1.158
   H(+) + UDP-N-acetyl-3-O-(1-carboxylatovinyl)-alpha-D-glucosamine + NADPH ⇌ NADP(+) + UDP-N-acetyl-alpha-D-muramate  (intracellular)
   Genes: YM304_19480

9. undecaprenyl-diphosphate phosphohydrolase (MNXR56541_i), EC 3.6.1.27
   H2O + Undecaprenyl diphosphate ⇌ H(+) + ditrans,octacis-undecaprenyl phosphate + phosphate  (intracellular)
   Genes: YM304_10970

10. UDPMurAc(oyl-L-Ala-D-gamma-Glu-L-Lys-D-Ala-D-Ala):undecaprenyl-phosphate phospho-N-acetylmuramoyl-pentapeptide-transferase (MNXR59903_i), EC 2.7.8.13
   undecaprenyldiphosphonato-N-acetylmuramoyl-L-alanyl-D-gamma-glutamyl-L-lysyl-D-alanyl-D-alanine + UMP(2-) ⇌ UDP-N-acetyl-alpha-D-muramoyl-L-alanyl-gamma-D-glutamyl-L-lysyl-D-alanyl-D-alanine + ditrans,octacis-undecaprenyl phosphate  (intracellular)
   Genes: YM304_19430

11. UDP-N-acetylmuramoyl-L-alanyl-gamma-D-glutamyl-meso-2,6-diaminopimeloyl-D-alanyl-D-alanine:undecaprenyl-phosphate phospho-N-acetylmuramoyl-pentapeptide-transferase (MNXR36199_i), EC 2.7.8.13
   UDP-N-acetylmuramoyl-L-alanyl-D-glutamyl-6-carboxy-L-lysyl-D-alanyl-D-alanine + ditrans,octacis-undecaprenyl phosphate ⇌ N-acetylmuramoyl-L-alanyl-D-glutamyl-meso-2,6-diaminopimelyl-D-alanyl-D-alanine-diphosphoundecaprenol + UMP(2-)  (intracellular)
   Genes: YM304_19430

12. UDP-N-acetyl-D-glucosamine:undecaprenyl-diphospho-N-acetylmuramoyl-L-alanyl-gamma-D-glutamyl-meso-2,6-diaminopimeloyl-D-alanyl-D-alanine 4-beta-N-acetylglucosaminlytransferase (MNXR55985_i), EC 2.4.1.227
   H(+) + N-acetylmuramoyl-L-alanyl-D-glutamyl-meso-2,6-diaminopimelyl-D-alanyl-D-alanine-diphosphoundecaprenyl-N-acetylglucosamine + UDP ⇌ N-acetylmuramoyl-L-alanyl-D-glutamyl-meso-2,6-diaminopimelyl-D-alanyl-D-alanine-diphosphoundecaprenol + UDP-N-acetyl-alpha-D-glucosamine(2-)  (intracellular)
   Genes: YM304_19460

13. Phosphoenolpyruvate:UDP-N-acetyl-D-glucosamine 1-carboxyvinyl-transferase (MNXR55980_i), EC 2.5.1.7
   UDP-N-acetyl-alpha-D-glucosamine(2-) + phosphoenolpyruvate ⇌ UDP-N-acetyl-3-O-(1-carboxylatovinyl)-alpha-D-glucosamine + phosphate  (intracellular)
   Genes: YM304_10760

14. UDP-N-acetyl-D-glucosamine:N-acetyl-alpha-D-muramyl(oyl-L-Ala-gamma-D-Glu-L-Lys-D-Ala-D-Ala)-diphosphoundecaprenol 4-beta-N-acetylglucosaminlytransferase (MNXR55984_i), EC 2.4.1.227
   H(+) + undecaprenyldiphosphonato-N-acetyl-(N-acetylglucosaminyl)muramoyl-L-alanyl-gamma-D-glutamyl-L-lysyl-D-alanyl-D-alanine + UDP ⇌ undecaprenyldiphosphonato-N-acetylmuramoyl-L-alanyl-D-gamma-glutamyl-L-lysyl-D-alanyl-D-alanine + UDP-N-acetyl-alpha-D-glucosamine(2-)  (intracellular)
   Genes: YM304_19460